Organism: Homo sapiens
Category: Metabolic

## Description
A triglyceride (TG, triacylglycerol, TAG, or triacylglyceride) is an ester derived from glycerol and three fatty acids. Triglycerides are the main constituents of body fat in humans and other animals, as well as vegetable fat. They are also present in the blood to enable the bidirectional transference of adipose fat and blood glucose from the liver, and are a major component of human skin oils. (Wikipedia) De novo biosynthesis of triglycerides is also known as the phosphatidic acid pathway, and it is mainly associated with the liver and adipose tissue. All membrane-localized enzymes are coloured dark green in the image. First, dihydroxyacetone phosphate (or glycerone phosphate) from glycolysis is used by the cytosolic enzyme glycerol-3-phosphate dehydrogenase [NAD(+)] to synthesize sn-glycerol 3-phosphate. Second, the mitochondrial outer membrane enzyme glycerol-3-phosphate acyltransferase esterifies an acyl-group to the sn-1 position of sn-glycerol 3-phosphate to form 1-acyl-sn-glycerol 3-phosphate (lysophosphatidic acid or LPA). The next three steps are localized to the endoplasmic reticulum membrane. The enzyme 1-acyl-sn-glycerol-3-phosphate acyltransferase converts LPA into phosphatidic acid (1,2-diacyl-sn-glycerol 3-phosphate) by esterifying an acyl-group to the sn-2 position of the glycerol backbone. Next, magnesium-dependent phosphatidate phosphatase catalyzes the conversion of phosphatidic acid into diacylglycerol. Last, the enzyme diacylglycerol O-acyltransferase synthesizes triacylglycerol from diacylglycerol and a fatty acyl-CoA.

## Proteins
Glycerol-3-phosphate acyltransferase 1, mitochondrial (GPAM, Q9HCL2); Glycerol-3-phosphate dehydrogenase [NAD(+)], cytoplasmic (GPD1, P21695); 1-acyl-sn-glycerol-3-phosphate acyltransferase alpha (AGPAT1, Q99943); Diacylglycerol O-acyltransferase 1 (DGAT1, O75907); Phosphatidate phosphatase LPIN1 (LPIN1, Q14693)

## Metabolites
Coenzyme A; DG(18:1(11Z)/24:0/0:0); Dihomo-gamma-Linolenoyl-CoA; Dihydroxyacetone phosphate; Glycerol 3-phosphate; Hydrogen Ion; LPA(18:1(11Z)/0:0); NAD; NADH; PA(18:1(11Z)/24:0); Phosphate; TG(18:1(11Z)/24:0/20:3(8Z,11Z,14Z)); Tetracosanoyl-CoA; Water; cis-Vaccenoyl-CoA

## Reactions
1. NADH + Dihydroxyacetone phosphate + Hydrogen Ion => NAD + Glycerol 3-phosphate; enzyme: Glycerol-3-phosphate dehydrogenase [NAD(+)], cytoplasmic (GPD1)
2. Glycerol 3-phosphate + cis-Vaccenoyl-CoA => Coenzyme A + LPA(18:1(11Z)/0:0); enzyme: Glycerol-3-phosphate acyltransferase 1, mitochondrial (GPAM)
3. Tetracosanoyl-CoA + LPA(18:1(11Z)/0:0) => Coenzyme A + PA(18:1(11Z)/24:0); enzyme: 1-acyl-sn-glycerol-3-phosphate acyltransferase alpha (AGPAT1)
4. Water + PA(18:1(11Z)/24:0) => DG(18:1(11Z)/24:0/0:0) + Phosphate; enzyme: Phosphatidate phosphatase LPIN1 (LPIN1)
5. Dihomo-gamma-Linolenoyl-CoA + DG(18:1(11Z)/24:0/0:0) => Coenzyme A + TG(18:1(11Z)/24:0/20:3(8Z,11Z,14Z)); enzyme: Diacylglycerol O-acyltransferase 1 (DGAT1)

## Linked pathways
Glycolysis via Dihydroxyacetone phosphate

## References
PMID 18238778, PMID 21873652, PMID 16214399, PMID 8944226, PMID 24549054, PMID 7772607, PMID 14702039, PMID 17974005

Pathway: De Novo Triacylglycerol Biosynthesis TG(18:1(11Z)/24:0/20:3(8Z,11Z,14Z)) (SMP0033130, PW034032)